Cardiolipin Biosynthesis CL(11:0/11:0/i-12:0/a-15:0) (PW184478)

Organism: Homo sapiens
Category: Metabolic

Summary:
Cardiolipin (CL) is an important component of the inner mitochondrial membrane where it constitutes about 20% of the total lipid composition. It is essential for the optimal function of numerous enzymes that are involved in mitochondrial energy metabolism (Wikipedia). Cardiolipin biosynthesis occurs mainly in the mitochondria, but there also exists an alternative synthesis route for CDP-diacylglycerol that takes place in the endoplasmic reticulum. This second route may supplement this pathway. All membrane-localized enzymes are coloured dark green in the image. First, dihydroxyacetone phosphate (or glycerone phosphate) from glycolysis is used by the cytosolic enzyme glycerol-3-phosphate dehydrogenase [NAD(+)] to synthesize sn-glycerol 3-phosphate. Second, the mitochondrial outer membrane enzyme glycerol-3-phosphate acyltransferase esterifies an acyl-group to the sn-1 position of sn-glycerol 3-phosphate to form 1-acyl-sn-glycerol 3-phosphate (lysophosphatidic acid or LPA). Third, the enzyme 1-acyl-sn-glycerol-3-phosphate acyltransferase converts LPA into phosphatidic acid (PA or 1,2-diacyl-sn-glycerol 3-phosphate) by esterifying an acyl-group to the sn-2 position of the glycerol backbone. PA is then transferred to the inner mitochondrial membrane to continue cardiolipin synthesis. Fourth, magnesium-dependent phosphatidate cytidylyltransferase catalyzes the conversion of PA into CDP-diacylglycerol. Fifth, CDP-diacylglycerol--glycerol-3-phosphate 3-phosphatidyltransferase synthesizes phosphatidylglycerophosphate (PGP). Sixth, phosphatidylglycerophosphatase and protein-tyrosine phosphatase dephosphorylates PGP to form phosphatidylglycerol (PG). Last, cardiolipin synthase catalyzes the synthesis of cardiolipin by transferring a phosphatidyl group from a second CDP-diacylglycerol to PG. It requires a divalent metal cation cofactor.

Reactions among these elements:
1. Dihydroxyacetone phosphate + NADH => Glycerol 3-phosphate + NAD; catalyst: Glycerol-3-phosphate dehydrogenase [NAD(+)], cytoplasmic (GPD1)

Proteins:
Glycerol-3-phosphate dehydrogenase [NAD(+)], cytoplasmic (GPD1, P21695); 1-Acyl-sn-glycerol-3-phosphate acyltransferase epsilon (AGPAT5, Q9NUQ2); Phosphatidate cytidylyltransferase 2 (CDS2, O95674); CDP-diacylglycerol--glycerol-3-phosphate 3-phosphatidyltransferase, mitochondrial (PGS1, Q32NB8); Phosphatidylglycerophosphatase and protein-tyrosine phosphatase 1 (PTPMT1, Q8WUK0); Cardiolipin synthase (CRLS1, Q9UJA2); Glycerol-3-phosphate acyltransferase

Genes in the diagram:
GPAM

Metabolites:
CDP-DG(i-12:0/a-15:0); Coenzyme A; Cytidine monophosphate; Cytidine triphosphate; Dihydroxyacetone phosphate; Glycerol 3-phosphate; Hydrogen Ion; NAD; NADH; PG(16:0/16:0); Phosphate; Pyrophosphate; Undecanoyl-CoA; Water

References:
PMID 16678169, PMID 21173190, PMID 22409430, PMID 18238778, PMID 16460752